Porphyrin and chlorophyll metabolism in Pseudomonas aeruginosa
Subsystem of Pseudomonas_aeruginosa_W60856_SEED_model (liaochen1988/Source_code_for_Pseudomonas_Metabolomics_Paper), a genome-scale metabolic model of Pseudomonas aeruginosa. It holds 30 reactions and 21 genes.
The model file names no subsystems; reactions are grouped by the subsystem or pathway that their identifiers have in BiGG, VMH, KEGG or MetaCyc, so a group may be only a fragment of its pathway.

- 4 H+ + UroporphyrinogenI ⇌ 4 CO2 + CoproporphyrinogenI in the cytosol_0. Uroporphyrinogen I carboxy-lyase (EC 4.1.1.37), encoded by fig|287.6620.peg.5952.
- 2 5-Aminolevulinate → 2 H2O + H+ + Porphobilinogen in the cytosol_0. 5 aminolevulinate hydro lyase adding 5 aminolevulinate and cyclizing porphobilinogen forming (EC 4.2.1.24), encoded by fig|287.6620.peg.6170.
- H2O + 4 Porphobilinogen → 4 NH3 + Hydroxymethylbilane in the cytosol_0. porphobilinogen 4 2 carboxyethyl 3 carboxymethylpyrrol 2 ylmethyltransferase hydrolysing (EC 2.5.1.61, 4.3.1.8), encoded by fig|287.6620.peg.6188.
- Hydroxymethylbilane ⇌ H2O + UroporphyrinogenIII in the cytosol_0. Hydroxymethylbilane hydro-lyase(cyclizing) (EC 4.2.1.75), encoded by fig|287.6620.peg.6187 or fig|287.6620.peg.1630.
- 4 H+ + UroporphyrinogenIII ⇌ 4 CO2 + CoproporphyrinogenIII in the cytosol_0. Uroporphyrinogen-III carboxy-lyase (EC 4.1.1.37), encoded by fig|287.6620.peg.5952.
- 2 S-Adenosyl-L-methionine + CoproporphyrinogenIII ⇌ 2 CO2 + 2 L-Methionine + ProtoporphyrinogenIX + 2 5'-Deoxyadenosine in the cytosol_0. coproporphyrinogen III S adenosyl L methionine oxidoreductasedecarboxylating (EC 1.3.98.3, 1.3.99.22), encoded by fig|287.6620.peg.4365.
- O2 + 2 H+ + CoproporphyrinogenIII ⇌ 2 H2O + 2 CO2 + ProtoporphyrinogenIX in the cytosol_0. Coproporphyrinogen:oxygen oxidoreductase(decarboxylating) (EC 1.3.3.3), encoded by fig|287.6620.peg.24.
- 3 O2 + 2 ProtoporphyrinogenIX → 6 H2O + 2 Protoporphyrin in the cytosol_0. Protoporphyrinogen-IX:oxygen oxidoreductase (EC 1.3.3.4), encoded by unknown gene.
- Protoporphyrin + Fe2+ ⇌ Heme + 2 H+ in the cytosol_0. protoheme ferro lyase protoporphyrin forming (EC 4.99.1.1), encoded by fig|287.6620.peg.1021.
- H+ + L-Threonine phosphate → CO2 + (R)-1-Aminopropan-2-yl phosphate in the cytosol_0. L-threonine-O-3-phosphate carboxy-lyase (EC 4.1.1.81), encoded by fig|287.6620.peg.4650.
- ATP + (R)-1-Aminopropan-2-yl phosphate + Adenosylcobyric acid ⇌ ADP + Phosphate + H+ + Adenosyl cobinamide phosphate in the cytosol_0. adenosylcobyric acid:(R)-1-aminopropan-2-yl phosphate ligase (EC 6.3.1.10), encoded by fig|287.6620.peg.4651.
- ATP + Adenosyl cobinamide ⇌ ADP + H+ + Adenosyl cobinamide phosphate in the cytosol_0. Adenosyl cobinamide kinase (EC 2.7.1.156), encoded by fig|287.6620.peg.4648.
- GTP + Adenosyl cobinamide phosphate ⇌ PPi + H+ + Adenosylcobinamide-GDP in the cytosol_0. Adenosyl cobinamide phosphate guanyltransferase (EC 2.7.7.62), encoded by fig|287.6620.peg.4648.
- alpha-Ribazole + Adenosylcobinamide-GDP ⇌ H+ + GMP + Calomide in the cytosol_0. Adenosylcobalamin 5'-phosphate synthase (EC 2.7.8.26), encoded by fig|287.6620.peg.4645.
- GTP + Adenosyl cobinamide ⇌ GDP + H+ + Adenosyl cobinamide phosphate in the cytosol_0. rxn04413 (EC 2.7.1.156), encoded by fig|287.6620.peg.4648.
- 2 H+ + Cobalt-precorrin 8 ⇌ Cobyrinate in the cytosol_0. precorrin-8X methylmutase (EC 5.4.1.2, 5.4.99.60), encoded by fig|287.6620.peg.6252.
- H2O + Cobalt-precorrin 5 ⇌ Acetaldehyde + Cobalt-precorrin 5B in the cytosol_0. cobalt precorrin 5A acylhydrolase (EC 3.7.1.12), encoded by fig|287.6620.peg.3798.
- FMNH2 + 2 Cob(II)yrinate diamide ⇌ FMN + 3 H+ + 2 Cob(I)yrinate diamide in the cytosol_0. cob(II)yrinic acid-a,c-diamide:FMN oxidoreductase (EC 1.16.8.1), encoded by fig|287.6620.peg.4652.
- ATP + H+ + Cob(I)yrinate diamide ⇌ Triphosphate + Adenosyl cobyrinate diamide in the cytosol_0. ATP:cob(I)yrinic acid-a,c-diamide Cobeta-adenosyltransferase (EC 2.5.1.17), encoded by fig|287.6620.peg.4654.
- ATP + H+ + Cobinamide ⇌ Triphosphate + Adenosyl cobinamide in the cytosol_0. ATP:cobinamide Cobeta-adenosyltransferase (EC 2.5.1.17), encoded by fig|287.6620.peg.4654.
- ATP + 1-Aminopropan-2-ol + Adenosylcobyric acid ⇌ ADP + Phosphate + H+ + Adenosyl cobinamide in the cytosol_0. adenosylcobyric acid:(R)-1-aminopropan-2-ol ligase (ADP-forming) (EC 6.3.1.10), encoded by fig|287.6620.peg.4651.
- 4 H2O + 4 ATP + 4 L-Glutamine + Adenosyl cobyrinate diamide ⇌ 4 ADP + 4 Phosphate + 4 L-Glutamate + 4 H+ + Adenosylcobyric acid in the cytosol_0. adenosylcobyric acid synthase (glutamine-hydrolysing) (EC 6.3.5.10), encoded by fig|287.6620.peg.4649.
- ATP + L-Glutamate + tRNA-Glu → PPi + AMP + H+ + L-Glutamyl-tRNA-Glu in the cytosol_0. L-Glutamate:tRNA(Glu) ligase (AMP-forming) (EC 6.1.1.17, 6.1.1.24), encoded by fig|287.6620.peg.2458.
- NADPH + H+ + L-Glutamyl-tRNA-Glu ⇌ NADP + L-Glutamate1-semialdehyde + tRNA-Glu in the cytosol_0. L glutamate semialdehyde NADP oxidoreductaseL glutamyl tRNAGlu forming (EC 1.2.1.70), encoded by fig|287.6620.peg.1010.
- Nicotinate ribonucleotide + Dimethylbenzimidazole ⇌ H+ + Niacin + alpha-Ribazole 5'-phosphate in the cytosol_0. Nicotinate nucleotide dimethylbenzimidazole phospho D ribosyltransferase (EC 2.4.2.21), encoded by fig|287.6620.peg.4647.
- H2O + alpha-Ribazole 5'-phosphate → Phosphate + alpha-Ribazole in the cytosol_0. alpha-ribazole 5-phosphate phosphatase (EC 3.1.3.73), encoded by fig|287.6620.peg.4646.
- 3 H+ + Precorrin 8 ⇌ Hydrogenobyrinate in the cytosol_0. Precorrin 8X 11,12-methylmutase (EC 5.4.1.2, 5.4.99.61), encoded by fig|287.6620.peg.6252.
- NAD + Precorrin 2 → 2 H+ + NADH + Sirohydrochlorin in the cytosol_0. S-Adenosyl-L-methionine:uroporphyrin-III C-methyltransferase (EC 1.3.1.76), encoded by unknown gene.
- Fe2+ + Sirohydrochlorin → Siroheme + 2 H+ in the cytosol_0. S-Adenosyl-L-methionine:uroporphyrin-III C-methyltransferase (EC 4.99.1.4), encoded by unknown gene.
- 4 fe3 + 2 H2O → 4 Fe2+ + 4 H+ + O2 in the cytosol_0. Fe(II):oxygen oxidoreductase (EC 1.16.3.1), encoded by unknown gene.

Genes: fig|287.6620.peg.5952, fig|287.6620.peg.4651, fig|287.6620.peg.6188, fig|287.6620.peg.6187, fig|287.6620.peg.1630, fig|287.6620.peg.4654, fig|287.6620.peg.2458, fig|287.6620.peg.6170, fig|287.6620.peg.4650, fig|287.6620.peg.4648, fig|287.6620.peg.4649, fig|287.6620.peg.6252, fig|287.6620.peg.4365, fig|287.6620.peg.3798, fig|287.6620.peg.4652, fig|287.6620.peg.4646, fig|287.6620.peg.24, fig|287.6620.peg.4645, fig|287.6620.peg.4647, fig|287.6620.peg.1010, fig|287.6620.peg.1021